L-leucine degradation III in an organism or community that the file does not name
Subsystem of Mada85 (Talon-Jost/SynCom), a genome-scale metabolic model of an organism or community that the file does not name. It holds 21 reactions and 5 genes.

reaction | equation | compartment | EC | gene rule | PMID
Ethanol:NAD+ oxidoreductase | NAD + Ethanol ⇌ H+ + NADH + Acetaldehyde | cytosol | 1.1.1.1 | gnl_DSMZ_unitig_0_quiver_consensus_2972140_2971001 | -
Glycerol:NAD+ oxidoreductase | NAD + Glycerol ⇌ H+ + NADH + D-Glyceraldehyde | cytosol | 1.1.1.21, 1.1.1.139 | gnl_DSMZ_unitig_0_quiver_consensus_2972140_2971001 or gnl_DSMZ_unitig_0_quiver_consensus_3103275_3102448 or gnl_DSMZ_unitig_0_quiver_consensus_3231170_3232030 | -
L-Leucine:2-oxoglutarate aminotransferase | 2-Oxoglutarate + L-Leucine ⇌ L-Glutamate + 4MOP | cytosol | 2.6.1.42 | gnl_DSMZ_unitig_0_quiver_consensus_943198_944280 | -
L-Valine:2-oxoglutarate aminotransferase | 2-Oxoglutarate + L-Valine ⇌ L-Glutamate + 3-Methyl-2-oxobutanoate | cytosol | 2.6.1.42 | gnl_DSMZ_unitig_0_quiver_consensus_943198_944280 | -
L-Isoleucine:2-oxoglutarate aminotransferase | 2-Oxoglutarate + L-Isoleucine ⇌ L-Glutamate + 3MOP | cytosol | 2.6.1.42 | gnl_DSMZ_unitig_0_quiver_consensus_943198_944280 | -
(3S)-3-Methyl-2-oxopentanoate carboxy-lyase | H+ + 3MOP → CO2 + 2-Methylbutanal | cytosol | 4.1.1.72 | - | -
Retinol:NAD+ oxidoreductase | NAD + Retinol ⇌ H+ + NADH + Retinal | cytosol | 1.1.1.1 | gnl_DSMZ_unitig_0_quiver_consensus_2972140_2971001 | -
Propane-1,3-diol:NAD+ 1-oxidoreductase | H+ + NADH + Propanal ⇌ NAD + Optal | cytosol | 1.1.1.202 | gnl_DSMZ_unitig_0_quiver_consensus_2963913_2965154 or gnl_DSMZ_unitig_0_quiver_consensus_2972140_2971001 | -
Phenylethylalcohol:NAD+ oxidoreductase | NAD + 2-phenylethanol ⇌ H+ + NADH + alpha-Tolualdehyde | cytosol | 1.1.1.1 | gnl_DSMZ_unitig_0_quiver_consensus_2972140_2971001 | -
4-Hydroxyphenylethanol:NAD+ oxidoreductase | NAD + Tyrosol ⇌ H+ + NADH + 4-Hydroxyphenylacetaldehyde | cytosol | 1.1.1.1 | gnl_DSMZ_unitig_0_quiver_consensus_2972140_2971001 | -
rxn03282 | NAD + 5beta-Cholestane-3alpha,7alpha,26-triol ⇌ H+ + NADH + 3alpha,7alpha-Dihydroxy-5beta-cholestan-26-al | cytosol | 1.1.1.1 | gnl_DSMZ_unitig_0_quiver_consensus_2972140_2971001 | -
3,4-Dihydroxyphenylethyleneglycol:NAD+ oxidoreductase | NAD + 3,4-Dihydroxyphenylethyleneglycol ⇌ H+ + NADH + 3,4-Dihydroxymandelaldehyde | cytosol | 1.1.1.1 | gnl_DSMZ_unitig_0_quiver_consensus_2972140_2971001 | -
3-Methylbutanol:NAD(P) oxidoreductase | NAD + Isoamyl alcohol ⇌ H+ + NADH + 3-Methylbutanal | cytosol | 1.1.1.1 | gnl_DSMZ_unitig_0_quiver_consensus_2972140_2971001 | -
1-hydroxymethylnaphthalene:NAD+ oxidoreductase | NAD + 1-Naphthalenemethanol ⇌ H+ + NADH + 1-Naphthaldehyde | cytosol | 1.1.1.1 | gnl_DSMZ_unitig_0_quiver_consensus_2972140_2971001 | -
(2-naphthyl)methanol:NAD+ oxidoreductase | NAD + (2-Naphthyl)methanol ⇌ H+ + NADH + 2-Naphthaldehyde | cytosol | 1.1.1.1 | gnl_DSMZ_unitig_0_quiver_consensus_2972140_2971001 | -
Trichloroethanol:NAD+ oxidoreductase | H+ + NADH + Chloral hydrate → H2O + NAD + Trichloroethanol | cytosol | 1.1.1.1 | gnl_DSMZ_unitig_0_quiver_consensus_2972140_2971001 | -
alcophosphamide:NAD+ oxidoreductase | H+ + NADH + Aldophosphamide ⇌ NAD + Alcophosphamide | cytosol | 1.1.1.1 | gnl_DSMZ_unitig_0_quiver_consensus_2972140_2971001 | -
2-phenyl-1,3-propanediol monocarbamate:NAD+ oxidoreductase | NAD + 2-Phenyl-1,3-propanediol monocarbamate ⇌ H+ + NADH + 3-Carbamoyl-2-phenylpropionaldehyde | cytosol | 1.1.1.1 | gnl_DSMZ_unitig_0_quiver_consensus_2972140_2971001 | -
4-hydroxy-5-phenyltetrahydro-1,3-oxazin-2-one:NAD+ oxidoreductase | NAD + 4-Hydroxy-5-phenyltetrahydro-1,3-oxazin-2-one ⇌ H+ + NADH + 5-Phenyl-1,3-oxazinane-2,4-dione | cytosol | 1.1.1.1 | gnl_DSMZ_unitig_0_quiver_consensus_2972140_2971001 | -
trans-3-Chloro-2-propene-1-ol:NAD+ oxidoreductase | NAD + trans-3-Chloro-2-propene-1-ol ⇌ H+ + NADH + 3-Chloroallyl aldehyde | cytosol | 1.1.1.1 | gnl_DSMZ_unitig_0_quiver_consensus_2972140_2971001 | -
cis-3-Chloro-2-propene-1-ol:NAD+ oxidoreductase | NAD + cis-3-Chloro-2-propene-1-ol ⇌ H+ + NADH + cis-3-Chloroallyl aldehyde | cytosol | 1.1.1.1 | gnl_DSMZ_unitig_0_quiver_consensus_2972140_2971001 | -